beta-Alanine metabolism - Escherichia coli JJ1886
KEGG pathway ecoj00410
Organism: Escherichia coli JJ1886 (Prokaryotes > Bacteria > Enterobacteria > Escherichia)
Projected from a reference pathway through KEGG orthologs, so not all of it need apply to this organism.
Class: Metabolism > Metabolism of other amino acids

Reactions
Propenoyl-CoA <=> 3-Hydroxypropionyl-CoA. 3-Hydroxypropionyl-CoA <=> Propenoyl-CoA + H2O (R03045, EC 4.2.1.17). Catalysed by 3-hydroxyacyl-CoA dehydrogenase / enoyl-CoA hydratase / 3-hydroxybutyryl-CoA epimerase: fadJ (P423_13035); 3-hydroxyacyl-CoA dehydrogenase / enoyl-CoA hydratase / 3-hydroxybutyryl-CoA epimerase / enoyl-CoA isomerase: fadB (P423_21370).
beta-Alanine <=> 3-Oxopropanoate. beta-Alanine + 2-Oxoglutarate <=> 3-Oxopropanoate + L-Glutamate (R00908, EC 2.6.1.19). Catalysed by 4-aminobutyrate aminotransferase / (S)-3-amino-2-methylpropionate transaminase / 5-aminovalerate transaminase: P423_14585.
beta-Alanine => Pantothenate. ATP + (R)-Pantoate + beta-Alanine <=> AMP + Diphosphate + Pantothenate (R02473, EC 6.3.2.1). Catalysed by pantoate--beta-alanine ligase: panC (P423_00715).
L-Aspartate => beta-Alanine. L-Aspartate <=> beta-Alanine + CO2 (R00489, EC 4.1.1.11, 4.1.1.15). Catalysed by aspartate 1-decarboxylase: P423_00700; glutamate decarboxylase: P423_08265, P423_19575.
5,6-Dihydrouracil <=> Uracil. 5,6-Dihydrouracil + NAD+ <=> Uracil + NADH + H+ (R00977, EC 1.3.1.1). Catalysed by dihydropyrimidine dehydrogenase (NAD+) subunit PreT: P423_12080; dihydropyrimidine dehydrogenase (NAD+) subunit PreA: P423_12085.
5,6-Dihydrouracil <=> 3-Ureidopropionate. 5,6-Dihydrouracil + H2O <=> 3-Ureidopropionate (R02269, EC 3.5.2.2). Catalysed by dihydropyrimidinase: P423_15775.
4-Aminobutyraldehyde => 4-Aminobutanoate. 4-Aminobutyraldehyde + NAD+ + H2O <=> 4-Aminobutanoate + NADH + H+ (R02549, EC 1.2.1.19). Catalysed by aminobutyraldehyde dehydrogenase: P423_08095.
